1196190.3 (emmamglass/PATHGENN): Selenocompound metabolism
Organism: Listeria monocytogenes serotype 1/2a str. 10-1047
8 reactions and 25 genes.
The model file names no subsystems; reactions are grouped by the subsystem or pathway that their identifiers have in BiGG, VMH, KEGG or MetaCyc, so a group may be only a fragment of its pathway.
Gene identifiers with a prefix, such as mvq:MYVA_2637, appear to be sequence matches in KEGG and can belong to other species.

- 3 NADPH + 4 H+ + Selenite <-> 3 H2O + 3 NADP + Selenide in the cytosol. Hydrogen selenide:NADP+ oxidoreductase (EC 1.8.1.-, 1.8.1.9), encoded by mvq:MYVA_2637 or lmo:lmo2478 or tfa:BW733_11380 or git:C6V83_10585 or cte:CT1512 or rop:ROP_71870 or chg:AXF12_10775 or hcv:FTV88_2844 or elm:ELI_0642.
- H2O + ATP + Selenide <-> Selenophosphate + Phosphate + AMP + H+ in the cytosol. Selenide,Water Dikinase (EC 2.7.9.3), encoded by mbs:MRBBS_2005.
- Methylselenic acid + 2 NADPH + 3 H+ <-> Methaneselenol + 2 H2O + 2 NADP in the cytosol. methaneselenol:NADP+ oxidoreductase (EC 1.8.1.9), encoded by mvq:MYVA_2637 or lmo:lmo2478 or tfa:BW733_11380 or git:C6V83_10585 or cte:CT1512 or rop:ROP_71870 or chg:AXF12_10775 or hcv:FTV88_2844 or elm:ELI_0642.
- Selenomethionine + H2O <-> Methaneselenol + NH3 + 2-Oxobutyrate in the cytosol. Selenomethionine methanethiol-lyase (deaminating) (EC 4.4.1.1, 4.4.1.11), encoded by rfr:Rfer_4139.
- Selenate + ATP <-> PPi + Adenylylselenate in the cytosol. ATP:selenate adenylyltransferase (EC 2.7.7.4), encoded by bsk:BCA52141_I1379 or pmob:HG718_01310 or dvn:HQ394_03370 or rpe:RPE_1761 or nio:NITINOP_1277 or fer:FNB15_04195.
- O-Phosphorylhomoserine + Selenocysteine <-> Phosphate + Selenocystathionine in the cytosol. O-phosphorylhomoserine phosphate-lyase (adding selenocysteine) (EC 2.5.1.48), encoded by lmo:lmo1680.
- Selenocystathionine + H2O <-> NH3 + Pyruvate + Selenohomocysteine in the cytosol. Selenocystathionine L-homocysteine-lyase (deaminating) (EC 4.4.1.8), encoded by fia:NA23_01565 or lmn:LM5578_2569 or lmn:LM5578_1826.
- Selenohomocysteine + 5-Methyltetrahydropteroyltri-L-glutamate <-> Selenomethionine + Tetrahydropteroyltri-L-glutamate in the cytosol. 5-methyltetrahydropteroyltri-L-glutamate:L-selenohomocysteine Se-methyltransferase (EC 2.1.1.13, 2.1.1.14), encoded by lmn:LM5578_0924 or sagr:SAIL_20510 or daa:AKL17_2636 or lmr:LMR479A_1780.